One subsystem of AGORA2 Bacteroides vulgatus ERR2221272, a genome-scale metabolic model of Bacteroides vulgatus ERR2221272, version 2.01: 8 reactions and 2 genes.

1. arabinotriose arabinosidase, periplasmatic
   Arabinotriose + 2 H2O => 3 L-arabinose  (periplasm)

2. Arabinoxylan degradation, gut microbiota specific, periplasmatic
   Arabinoxylan + 53 H2O => 18 L-arabinose + 3 D-Galactose + 3 D-glucose + 30 aldehydo-D-xylose  (periplasm)

3. a-galactosidase (melibiose), EC 3.2.1.22
   H2O + Melibiose => D-Galactose + D-glucose  (cytosol)
   Genes: ERR2221272.contigs.RAST.CDS.4318 or ERR2221272.contigs.RAST.CDS.4309

4. a-galactosidase (stachyose), EC 3.2.1.22
   H2O + Stachyose <=> D-Galactose + Raffinose  (cytosol)
   Genes: ERR2221272.contigs.RAST.CDS.4309 or ERR2221272.contigs.RAST.CDS.4318

5. Raffinose galactohydrolase, EC 3.2.1.22
   H2O + Raffinose => D-Galactose + Sucrose  (cytosol)
   Genes: ERR2221272.contigs.RAST.CDS.4309 or ERR2221272.contigs.RAST.CDS.4318

6. sucrose hydrolyzing enzyme, EC 3.2.1.26
   H2O + Sucrose => D-Fructose + D-glucose  (cytosol)

7. Inulin degradation, extracellular, periplasmatic
   25 H2O + Chicory inulin => 25 D-Fructose + Kestopentaose (4 fru, 1 glc inulin-type fructo-oligosaccharide)  (periplasm)

8. Xylotetraose degradation
   4 H2O + Xylooligosaccharide, xylotetraose => 4 aldehydo-D-xylose  (cytosol)

Subsystem: Plant polysaccharide degradation